One subsystem of Enterobacter-Hormaechei (paromita98/RECONSTRUCTION-OF-GENOME-SCALE-METABOLIC-MODEL), a genome-scale metabolic model of Enterobacter hormaechei: 4 reactions and 4 genes.

- 2-Oxoglutarate + L-Tryptophan <-> L-Glutamate + Indolepyruvate in the cytosol. L-Tryptophan:2-oxoglutarate aminotransferase (EC 2.6.1.1, 2.6.1.57, 2.6.1.27), encoded by NZ_CP035385_1_1581564_1580377 or NZ_CP035385_1_326841_328031.
- 2-Oxoglutarate + 5-Hydroxy-L-tryptophan <-> L-Glutamate + 5-Hydroxyindolepyruvate in the cytosol. 5-Hydroxy-L-tryptophan:2-oxoglutarate aminotransferase (EC 2.6.1.1, 2.6.1.57, 2.6.1.27), encoded by NZ_CP035385_1_1581564_1580377 or NZ_CP035385_1_326841_328031.
- Chorismate -> Prephenate in the cytosol. Chorismate pyruvatemutase (EC 5.4.99.5), encoded by NZ_CP035385_1_3543881_3545035 or NZ_CP035385_1_3549852_3548734.
- NAD + Prephenate -> CO2 + NADH + p-hydroxyphenylpyruvate in the cytosol. Prephenate:NAD+ oxidoreductase(decarboxylating) (EC 1.3.1.12), encoded by NZ_CP035385_1_3549852_3548734.

Genes: NZ_CP035385_1_1581564_1580377, NZ_CP035385_1_326841_328031, NZ_CP035385_1_3543881_3545035, NZ_CP035385_1_3549852_3548734

Subsystem: L-tyrosine biosynthesis I